A KEGG organism pathway
Organism: Providencia stuartii BE2467 (Prokaryotes > Bacteria > Enterobacteria > Providencia)
The steps and any description are KEGG's general ones. This genome's genes are matched to them by orthology.
Only part of this genome's gene assignments is listed here.

[Interactions and regulation (reference wiring, genes placed by orthology)]
* Key: -> activation, -| inhibition, => induced expression, =| repressed expression, --- binding, -+- dissociation, ..> indirect effect, -/- lost interaction, ... state change.
* BGK56_00395 [cheR] -> BGK56_00385 [tsr]/BGK56_08610 [tar] (methylation, inhibition)
* BGK56_00400 [cheB] -> BGK56_00385 [tsr]/BGK56_08610 [tar] (demethylation, inhibition)
* BGK56_00580 [fliN] ..> motB
* D-Ribose -> BGK56_13200 [rbsB]
* Serine -> BGK56_00385 [tsr]
* L-Aspartate -> BGK56_08610 [tar]

[Genes]
* BGK56_00395: chemotaxis protein-glutamate O-methyltransferase [K00575; EC 2.1.1.80]
* BGK56_00580: flagellar motor switch protein FliN [K02417]
* motB (BGK56_00370): chemotaxis protein MotB [K02557]
* BGK56_00400: chemotaxis response regulator protein-glutamate methylesterase [K03412; EC 3.1.1.61, 3.5.1.44]
* BGK56_00385: methyl-accepting chemotaxis protein II [K05874]
* BGK56_08610: chemotaxis protein [K05875]
* BGK56_13200: D-ribose ABC transporter substrate-binding protein RbsB [K10439]

Name of this pathway: Bacterial chemotaxis - Providencia stuartii BE2467
KEGG pathway psta02030
Class: Cellular Processes > Cell motility
